One subsystem of tarmodel_candida (hongzhonglu/AlphaGEM), a genome-scale metabolic model of an organism or community that the file does not name: 3 reactions and 4 genes.
The model file names no subsystems; reactions are grouped by the subsystem or pathway that their identifiers have in BiGG, VMH, KEGG or MetaCyc, so a group may be only a fragment of its pathway.

1. cis-prenyltransferase step 01, EC 2.5.1.87
   isopentenyl diphosphate + farnesyl diphosphate → diphosphate + geranylgeranyl diphosphate  (lp)
   Genes: A0A1D8PFD1 or A0A1D8PFD1 or Q5AJZ3
   Evidence: PMID 12702274
   KEGG R02061; MetaNetX MNXR99650

2. geranylgeranyltranstransferase
   isopentenyl diphosphate + geranylgeranyl diphosphate → diphosphate + pentaprenyl diphosphate  (cytosol)
   Evidence: PMID 15792955
   KEGG R07475; MetaNetX MNXR100137

3. S-Adenosyl-L-methionine:protein-C-terminal-S-farnesyl-L-cysteine O-methyltransferase, EC 2.1.1.100
   S-adenosyl-L-methionine + Protein C-terminal S-farnesyl-L-cysteine ⇌ Protein C-terminal S-farnesyl-L-cysteine methyl ester + S-adenosyl-L-homocysteine  (cytosol)
   Genes: A0A1D8PPJ9 or A0A1D8PPI7
   KEGG R04496; MetaNetX MNXR108926
   Note: added after new annotation (PR #142)

Subsystem: Terpenoid backbone biosynthesis